Pathway: Lipoic acid metabolism - Yersinia enterocolitica subsp. enterocolitica 8081 (serotype 0:8)
KEGG pathway yen00785
Organism: Yersinia enterocolitica subsp. enterocolitica 8081 (serotype 0:8) (Prokaryotes > Bacteria > Enterobacteria > Yersinia)
The steps and any description are KEGG's general ones. This genome's genes are matched to them by orthology.
Class: Metabolism > Metabolism of cofactors and vitamins

## Pyruvate oxidation, pyruvate => acetyl-CoA (module M00307, complete in this genome)
Step 1: Pyruvate + Thiamin diphosphate => 2-(alpha-Hydroxyethyl)thiamine diphosphate. Pyruvate + Thiamin diphosphate <=> 2-(alpha-Hydroxyethyl)thiamine diphosphate + CO2 (R00014, EC 1.2.4.1). Catalysed by pyruvate dehydrogenase E1 component: aceE (YE0699).
Step 2: 2-(alpha-Hydroxyethyl)thiamine diphosphate + Enzyme N6-(lipoyl)lysine <=> [Dihydrolipoyllysine-residue acetyltransferase] S-acetyldihydrolipoyllysine + Thiamin diphosphate (R03270, EC 1.2.4.1). Catalysed by pyruvate dehydrogenase E1 component: aceE.
Step 3: [Dihydrolipoyllysine-residue acetyltransferase] S-acetyldihydrolipoyllysine => Acetyl-CoA + Enzyme N6-(dihydrolipoyl)lysine. Acetyl-CoA + Enzyme N6-(dihydrolipoyl)lysine <=> CoA + [Dihydrolipoyllysine-residue acetyltransferase] S-acetyldihydrolipoyllysine (R02569, EC 2.3.1.12). Catalysed by pyruvate dehydrogenase E2 component (dihydrolipoyllysine-residue acetyltransferase): aceF (YE0701).
  Alternative to steps 1-3: Pyruvate => Acetyl-CoA. Pyruvate + CoA + NAD+ <=> Acetyl-CoA + CO2 + NADH + H+ (R00209, EC 1.2.1.104). Catalysed by pyruvate dehydrogenase E1 component: aceE; dihydrolipoyl dehydrogenase: YE0131, lpdA (YE0702); pyruvate dehydrogenase E2 component (dihydrolipoyllysine-residue acetyltransferase): aceF. Alternatively: 2 Reduced ferredoxin + Acetyl-CoA + CO2 + 2 H+ <=> 2 Oxidized ferredoxin + Pyruvate + CoA (R01196, EC 1.2.7.1). Catalysed by pyruvate-ferredoxin/flavodoxin oxidoreductase: nifJ (YE2102). Alternatively: Pyruvate + CoA + Oxidized flavodoxin <=> Acetyl-CoA + CO2 + Reduced flavodoxin (R10866, EC 1.2.8.1). Catalysed by pyruvate-ferredoxin/flavodoxin oxidoreductase: nifJ.
Step 4: Enzyme N6-(dihydrolipoyl)lysine <=> Enzyme N6-(lipoyl)lysine. Enzyme N6-(dihydrolipoyl)lysine + NAD+ <=> Enzyme N6-(lipoyl)lysine + NADH + H+ (R07618, EC 1.8.1.4). Catalysed by dihydrolipoyl dehydrogenase: YE0131, lpdA.

## Lipoic acid biosynthesis, plants and bacteria, octanoyl-ACP => dihydrolipoyl-E2/H (module M00881, complete in this genome)
Step 1: Octanoyl-[acp] => [Lipoyl-carrier protein E2]-N6-octanoyl-L-lysine. Octanoyl-[acp] + Lipoyl-carrier protein E2 <=> [Lipoyl-carrier protein E2]-N6-octanoyl-L-lysine + Acyl-carrier protein (R12427, EC 2.3.1.181). Catalysed by lipoyl(octanoyl) transferase: lipB (YE3007).
Step 2: [Lipoyl-carrier protein E2]-N6-octanoyl-L-lysine => Enzyme N6-(dihydrolipoyl)lysine. [Lipoyl-carrier protein E2]-N6-octanoyl-L-lysine + [Fe-S] cluster scaffold protein carrying a [4Fe-4S]2+ cluster + 2 S-Adenosyl-L-methionine + 2 Reduced [2Fe-2S] ferredoxin + 8 H+ <=> Enzyme N6-(dihydrolipoyl)lysine + [Fe-S] cluster scaffold protein + 2 Hydrogen sulfide + 4 Fe2+ + 2 L-Methionine + 2 5'-Deoxyadenosine + 2 Oxidized [2Fe-2S] ferredoxin (R12423, EC 2.8.1.8). Catalysed by lipoyl synthase: lipA (YE3008).
Step 3: From the substrate of step 1: Octanoyl-[acp] => [Glycine cleavage system H]-N6-octanoyl-L-lysine. Octanoyl-[acp] + Glycine cleavage system H <=> [Glycine cleavage system H]-N6-octanoyl-L-lysine + Acyl-carrier protein (R12428, EC 2.3.1.181). Catalysed by lipoyl(octanoyl) transferase: lipB.
Step 4: [Glycine cleavage system H]-N6-octanoyl-L-lysine => Dihydrolipoylprotein. [Glycine cleavage system H]-N6-octanoyl-L-lysine + [Fe-S] cluster scaffold protein carrying a [4Fe-4S]2+ cluster + 2 S-Adenosyl-L-methionine + 2 Reduced [2Fe-2S] ferredoxin + 8 H+ <=> Dihydrolipoylprotein + [Fe-S] cluster scaffold protein + 2 Hydrogen sulfide + 4 Fe2+ + 2 L-Methionine + 2 5'-Deoxyadenosine + 2 Oxidized [2Fe-2S] ferredoxin (R12424, EC 2.8.1.8). Catalysed by lipoyl synthase: lipA.

## Glycine cleavage system (module M00621, complete in this genome)
Step 1: Glycine + Lipoylprotein <=> [Protein]-S8-aminomethyldihydrolipoyllysine + CO2 (R03425, EC 1.4.4.2). Catalysed by glycine cleavage system P protein (glycine dehydrogenase): gcvP (YE3391).
Step 2: [Protein]-S8-aminomethyldihydrolipoyllysine + Tetrahydrofolate <=> Dihydrolipoylprotein + 5,10-Methylenetetrahydrofolate + Ammonia (R04125, EC 2.1.2.10). Catalysed by glycine cleavage system T protein (aminomethyltransferase): gcvT (YE3393).
Step 3: Dihydrolipoylprotein <=> Lipoylprotein. Dihydrolipoylprotein + NAD+ <=> Lipoylprotein + NADH + H+ (R03815, EC 1.8.1.4). Catalysed by dihydrolipoyl dehydrogenase: YE0131, lpdA.
Step 4: From the substrate of step 2: Glycine + Tetrahydrofolate => Ammonia + 5,10-Methylenetetrahydrofolate. Glycine + Tetrahydrofolate + NAD+ <=> 5,10-Methylenetetrahydrofolate + Ammonia + CO2 + NADH + H+ (R01221, EC 1.4.1.27). Catalysed by glycine cleavage system P protein (glycine dehydrogenase): gcvP; dihydrolipoyl dehydrogenase: YE0131, lpdA; glycine cleavage system T protein (aminomethyltransferase): gcvT; glycine cleavage system H protein: gcsH (YE3392).

## Further reactions
  2-Oxoglutarate + Thiamin diphosphate => 3-Carboxy-1-hydroxypropyl-ThPP. 2-Oxoglutarate + Thiamin diphosphate <=> 3-Carboxy-1-hydroxypropyl-ThPP + CO2 (R00621, EC 1.2.4.2). Catalysed by 2-oxoglutarate dehydrogenase E1 component: sucA (YE2944).
  3-Carboxy-1-hydroxypropyl-ThPP + Enzyme N6-(lipoyl)lysine <=> [Dihydrolipoyllysine-residue succinyltransferase] S-succinyldihydrolipoyllysine + Thiamin diphosphate (R03316, EC 1.2.4.2). Catalysed by 2-oxoglutarate dehydrogenase E1 component: sucA.
  [Dihydrolipoyllysine-residue succinyltransferase] S-glutaryldihydrolipoyllysine => Enzyme N6-(dihydrolipoyl)lysine + Glutaryl-CoA. Glutaryl-CoA + Enzyme N6-(dihydrolipoyl)lysine <=> CoA + [Dihydrolipoyllysine-residue succinyltransferase] S-glutaryldihydrolipoyllysine (R02571, EC 2.3.1.61). Catalysed by 2-oxoglutarate dehydrogenase E2 component (dihydrolipoamide succinyltransferase): sucB (YE2943).
  [Dihydrolipoyllysine-residue succinyltransferase] S-succinyldihydrolipoyllysine => Succinyl-CoA + Enzyme N6-(dihydrolipoyl)lysine. Succinyl-CoA + Enzyme N6-(dihydrolipoyl)lysine <=> CoA + [Dihydrolipoyllysine-residue succinyltransferase] S-succinyldihydrolipoyllysine (R02570, EC 2.3.1.61). Catalysed by 2-oxoglutarate dehydrogenase E2 component (dihydrolipoamide succinyltransferase): sucB.
  (R)-Lipoate => Lipoyl-AMP. ATP + (R)-Lipoate <=> Diphosphate + Lipoyl-AMP (R07770, EC 6.3.1.20). Catalysed by lipoate---protein ligase: lplA (YE2184).
  Octanoic acid => [Lipoyl-carrier protein E2]-N6-octanoyl-L-lysine. ATP + Octanoic acid + Lipoyl-carrier protein E2 <=> [Lipoyl-carrier protein E2]-N6-octanoyl-L-lysine + AMP + Diphosphate (R12429, EC 6.3.1.20). Catalysed by lipoate---protein ligase: lplA.
  (R)-Lipoate => Lipoylprotein. ATP + (R)-Lipoate + Glycine cleavage system H <=> Lipoylprotein + AMP + Diphosphate (R12433, EC 6.3.1.20). Catalysed by lipoate---protein ligase: lplA.
  Dihydrolipoate => Dihydrolipoyl-AMP. ATP + Dihydrolipoate <=> Dihydrolipoyl-AMP + Diphosphate (R12434). Catalysed by lipoate---protein ligase: lplA.
  (R)-Lipoate => Enzyme N6-(lipoyl)lysine. ATP + (R)-Lipoate + Lipoyl-carrier protein E2 <=> Enzyme N6-(lipoyl)lysine + AMP + Diphosphate (R12449, EC 6.3.1.20). Catalysed by lipoate---protein ligase: lplA.

## Compounds on the reference map, across all species
CO2; Ammonia; Pyruvate; Acetyl-CoA; 2-Oxoglutarate; Glycine; Thiamin diphosphate; Succinyl-CoA; Tetrahydrofolate; 3-Methyl-2-oxobutanoic acid; 5,10-Methylenetetrahydrofolate; 4-Methyl-2-oxopentanoate; 2-Oxoadipate; Glutaryl-CoA; 2-Methylpropanoyl-CoA; (S)-3-Methyl-2-oxopentanoic acid; [Protein]-S8-aminomethyldihydrolipoyllysine; Octanoyl-CoA; Lipoylprotein; Dihydrolipoate; 3-Methylbutanoyl-CoA; Dihydrolipoylprotein; 2-(alpha-Hydroxyethyl)thiamine diphosphate; 3-Carboxy-1-hydroxypropyl-ThPP; Octanoyl-[acp]; [Dihydrolipoyllysine-residue succinyltransferase] S-glutaryldihydrolipoyllysine; Octanoic acid; Enzyme N6-(lipoyl)lysine; Enzyme N6-(dihydrolipoyl)lysine; 3-Methyl-1-hydroxybutyl-ThPP; [Dihydrolipoyllysine-residue (2-methylpropanoyl)transferase] S-(3-methylbutanoyl)dihydrolipoyllysine; 2-Methyl-1-hydroxypropyl-ThPP; [Dihydrolipoyllysine-residue (2-methylpropanoyl)transferase] S-(2-methylpropanoyl)dihydrolipoyllysine; 2-Methyl-1-hydroxybutyl-ThPP; [Dihydrolipoyllysine-residue (2-methylpropanoyl)transferase] S-(2-methylbutanoyl)dihydrolipoyllysine; (S)-2-Methylbutanoyl-CoA; Lipoyl-AMP; (R)-Lipoate; [Dihydrolipoyllysine-residue succinyltransferase] S-succinyldihydrolipoyllysine; [Dihydrolipoyllysine-residue acetyltransferase] S-acetyldihydrolipoyllysine; [Glycine cleavage system H]-N6-octanoyl-L-lysine; [Lipoyl-carrier protein E2]-N6-octanoyl-L-lysine; Dihydrolipoyl-AMP; 4-Carboxy-1-hydroxybutyryl-ThPP

## Modules complete in this genome
  Glycine cleavage system (M00621)
  Pyruvate oxidation, pyruvate => acetyl-CoA (M00307)
  Lipoic acid biosynthesis, plants and bacteria, octanoyl-ACP => dihydrolipoyl-E2/H (M00881)

## Related pathways
  Citrate cycle (TCA cycle); Fatty acid biosynthesis; Glycine, serine and threonine metabolism; Valine, leucine and isoleucine degradation; Lysine degradation; Pyruvate metabolism
